Glycosaminoglycan degradation in Brevibacillus brevis (strain 47 / JCM 6285 / NBRC 100599)
Subsystem of Path2Models BMID000000140678, a genome-scale metabolic model of Brevibacillus brevis (strain 47 / JCM 6285 / NBRC 100599). It holds 2 reactions and 1 gene.
The model assigns no subsystems; reactions are grouped by the KEGG pathway of their KEGG reaction, so a group may be only a fragment of its pathway. Arrows are two-way because the pipeline did not curate directions.

1. MNXR17586_i, EC 3.2.1.35
   H2O + MNXM9283 <=> N-Acetylgalactosamine + MNXM9321  (intracellular)
   Genes: BBR47_17990
   KEGG R07824

2. MNXR60523_i, EC 3.2.1.35
   H2O + MNXM7898 <=> MNXM9321 + N-Acetylgalactosamine 4-sulfate  (intracellular)
   Genes: BBR47_17990
   KEGG R07825